One subsystem of META-1 (Salb-GEM), a genome-scale metabolic model of Streptomyces albus J1074: 6 reactions and 13 genes.

1. 3-oxo-5,6-dehydrosuberyl-CoA thiolase;3-oxoacyl CoA thiolase;3-ketoacyl-CoA thiolase, peroxisomal, EC 2.3.1.223
   CoA + 3-oxo-5,6-didehydrosuberyl-CoA => acetyl-CoA + trans-2,3-dehydroadipyl-coA  (system)
   Genes: AGI86704.1 or AGI87165.1 or AGI88533.1
   Evidence: PMID 20660314

2. 3-hydroxyadipyl-CoA dehydrogenase, EC 1.1.1.35
   (3S)-hydroxyadipyl-CoA + NAD+ <=> 3-oxoadipyl-CoA + NADH + H+  (system)
   Genes: AGI86625.1
   Evidence: PMID 20660314

3. beta-ketoadipyl-CoA thiolase;3-oxoadipyl-CoA thiolase;beta-ketoadipyl CoA thiolase;succinyl-CoA:acetyl-CoA C-succinyltransferase, EC 2.3.1.174
   3-oxoadipyl-CoA + CoA => acetyl-CoA + succinyl-CoA  (system)
   Genes: AGI86704.1 or AGI87165.1 or AGI88533.1

4. phenylacetate-CoA ligase;phenylacetyl-CoA ligase, EC 6.2.1.30
   ATP + CoA + phenylacetate => AMP + phenylacetyl-CoA + diphosphate  (system)
   Genes: AGI88530.1

5. phenylacetyl-CoA 1,2-epoxidase;ring 1,2-phenylacetyl-CoA epoxidase, EC 1.14.13.149
   phenylacetyl-CoA + NADPH + oxygen + H+ => 2-(1,2-epoxy-1,2-dihydrophenyl)acetyl-CoA + NADP+ + H2O  (system)
   Genes: AGI88536.1 or AGI88537.1 or AGI88538.1 or AGI88540.1 or AGI92185.1 or AGI92187.1 or AGI92189.1

6. 1,2-epoxyphenylacetyl-CoA isomerase, EC 5.3.3.18
   2-(1,2-epoxy-1,2-dihydrophenyl)acetyl-CoA <=> 2-oxepin-2(3H)-ylideneacetyl-CoA  (system)
   Genes: AGI88045.1

Subsystem: phenylacetate degradation I (aerobic)